AGORA2 Escherichia coli 2850400: Fatty acid synthesis
Organism: Escherichia coli 2850400
132 reactions and 14 genes.

reaction | equation | compartment | EC | gene rule | PMID
2-methylpropionyl-ACPmalonyl-[acyl-carrier-protein] C-acyltransferase (decarboxylating) | 2-methylpropionyl-ACP,isobutyryl-ACP + proton + Malonyl-[acyl-carrier protein] => 4-methyl-3-oxo-pentanoyl-ACP + acyl carrier protein + Carbon dioxide | cytosol | 2.3.1.41 | EC2850400_RS17780 and EC2850400_RS17800 | -
4-methyl-3-oxo-pentanoyl-ACPNADP+ oxidoreductase | 4-methyl-3-oxo-pentanoyl-ACP + proton + Nicotinamide adenine dinucleotide phosphate - reduced <=> 4-methyl-3-hydroxy-pentanoyl-ACP + Nicotinamide adenine dinucleotide phosphate | cytosol | 1.1.1.100 | EC2850400_RS17790 or EC2850400_RS01745 | -
3-methylbutanoyl-ACPmalonyl-[acyl-carrier-protein] C-acyltransferase (decarboxylating) | 3-methylbutanoyl-ACP,isovaleryl-ACP + proton + Malonyl-[acyl-carrier protein] => 5-methyl-3-oxo-hexanoyl-ACP + acyl carrier protein + Carbon dioxide | cytosol | 2.3.1.41 | EC2850400_RS17780 and EC2850400_RS17800 | -
5-methyl-3-oxo-hexanoyl-ACPNADP+ oxidoreductase | 5-methyl-3-oxo-hexanoyl-ACP + proton + Nicotinamide adenine dinucleotide phosphate - reduced <=> 5-methyl-3-hydroxy-hexanoyl-ACP + Nicotinamide adenine dinucleotide phosphate | cytosol | 1.1.1.100 | EC2850400_RS17790 or EC2850400_RS01745 | -
5-methyl-3-hydroxy-hexanoyl-ACP hydro-lyase | 5-methyl-3-hydroxy-hexanoyl-ACP => 5-methyl-trans-hex-2-enoyl-ACP + Water | cytosol | 4.2.1.59 | - | -
5-methyl-trans-hex-2-enoyl-ACPNAD+ oxidoreductase (A-specific) | 5-methyl-trans-hex-2-enoyl-ACP + proton + Nicotinamide adenine dinucleotide - reduced => 5-methyl-hexanoyl-ACP + Nicotinamide adenine dinucleotide | cytosol | 1.3.1.9 | EC2850400_RS16755 | -
5-methyl-hexanoyl-ACPmalonyl-[acyl-carrier-protein] C-acyltransferase (decarboxylating) | 5-methyl-hexanoyl-ACP + proton + Malonyl-[acyl-carrier protein] => 7-methyl-3-oxo-octanoyl-ACP + acyl carrier protein + Carbon dioxide | cytosol | 2.3.1.41 | EC2850400_RS17800 and EC2850400_RS17780 | -
7-methyl-3-oxo-octanoyl-ACPNADP+ oxidoreductase | 7-methyl-3-oxo-octanoyl-ACP + proton + Nicotinamide adenine dinucleotide phosphate - reduced <=> 7-methyl-3-hydroxy-octanoyl-ACP + Nicotinamide adenine dinucleotide phosphate | cytosol | 1.1.1.100 | EC2850400_RS01745 or EC2850400_RS17790 | -
7-methyl-3-hydroxy-octanoyl-ACP hydro-lyase | 7-methyl-3-hydroxy-octanoyl-ACP => 7-methyl-trans-oct-2-enoyl-ACP + Water | cytosol | 4.2.1.59 | - | -
7-methyl-trans-oct-2-enoyl-ACPNAD+ oxidoreductase (A-specific) | 7-methyl-trans-oct-2-enoyl-ACP + proton + Nicotinamide adenine dinucleotide - reduced => 7-methyl-octanoyl-ACP + Nicotinamide adenine dinucleotide | cytosol | 1.3.1.9 | EC2850400_RS16755 | -
7-methyl-octanoyl-ACPmalonyl-[acyl-carrier-protein] C-acyltransferase (decarboxylating) | 7-methyl-octanoyl-ACP + proton + Malonyl-[acyl-carrier protein] => 9-methyl-3-oxo-decanoyl-ACP + acyl carrier protein + Carbon dioxide | cytosol | 2.3.1.41 | EC2850400_RS17800 and EC2850400_RS17780 | -
9-methyl-3-oxo-decanoyl-ACPNADP+ oxidoreductase | 9-methyl-3-oxo-decanoyl-ACP + proton + Nicotinamide adenine dinucleotide phosphate - reduced <=> 9-methyl-3-hydroxy-decanoyl-ACP + Nicotinamide adenine dinucleotide phosphate | cytosol | 1.1.1.100 | EC2850400_RS01745 or EC2850400_RS17790 | -
9-methyl-3-hydroxy-decanoyl-ACP hydro-lyase | 9-methyl-3-hydroxy-decanoyl-ACP => 9-methyl-trans-dec-2-enoyl-ACP + Water | cytosol | 4.2.1.59 | - | -
9-methyl-trans-dec-2-enoyl-ACPNAD+ oxidoreductase (A-specific) | 9-methyl-trans-dec-2-enoyl-ACP + proton + Nicotinamide adenine dinucleotide - reduced => 9-methyl-decanoyl-ACP + Nicotinamide adenine dinucleotide | cytosol | 1.3.1.9 | EC2850400_RS16755 | -
9-methyl-decanoyl-ACPmalonyl-[acyl-carrier-protein] C-acyltransferase (decarboxylating) | 9-methyl-decanoyl-ACP + proton + Malonyl-[acyl-carrier protein] => 11-methyl-3-oxo-dodecanoyl-ACP + acyl carrier protein + Carbon dioxide | cytosol | 2.3.1.41 | EC2850400_RS17800 and EC2850400_RS17780 | -
11-methyl-3-oxo-dodecanoyl-ACPNADP+ oxidoreductase | 11-methyl-3-oxo-dodecanoyl-ACP + proton + Nicotinamide adenine dinucleotide phosphate - reduced <=> 11-methyl-3-hydroxy-dodecanoyl-ACP + Nicotinamide adenine dinucleotide phosphate | cytosol | 1.1.1.100 | EC2850400_RS01745 or EC2850400_RS17790 | -
11-methyl-3-hydroxy-dodecanoyl-ACP hydro-lyase | 11-methyl-3-hydroxy-dodecanoyl-ACP => 11-methyl-trans-dodec-2-enoyl-ACP + Water | cytosol | 4.2.1.59 | - | -
11-methyl-trans-dodec-2-enoyl-ACPNAD+ oxidoreductase (A-specific) | 11-methyl-trans-dodec-2-enoyl-ACP + proton + Nicotinamide adenine dinucleotide - reduced => 11-methyl-dodecanoyl-ACP + Nicotinamide adenine dinucleotide | cytosol | 1.3.1.9 | EC2850400_RS16755 | -
11-methyl-dodecanoyl-ACPmalonyl-[acyl-carrier-protein] C-acyltransferase (decarboxylating) | 11-methyl-dodecanoyl-ACP + proton + Malonyl-[acyl-carrier protein] => 13-methyl-3-oxo-tetra-decanoyl-ACP + acyl carrier protein + Carbon dioxide | cytosol | 2.3.1.41 | EC2850400_RS17780 and EC2850400_RS17800 | -
13-methyl-3-oxo-tetra-decanoyl-ACPNADP+ oxidoreductase | 13-methyl-3-oxo-tetra-decanoyl-ACP + proton + Nicotinamide adenine dinucleotide phosphate - reduced <=> 13-methyl-3-hydroxy-tetra-decanoyl-ACP + Nicotinamide adenine dinucleotide phosphate | cytosol | 1.1.1.100 | EC2850400_RS17790 or EC2850400_RS01745 | -
13-methyl-3-hydroxy-tetra-decanoyl-ACP hydro-lyase | 13-methyl-3-hydroxy-tetra-decanoyl-ACP => 13-methyl-trans-tetra-dec-2-enoyl-ACP + Water | cytosol | 4.2.1.59 | - | -
13-methyl-trans-tetra-dec-2-enoyl-ACPNAD+ oxidoreductase (A-specific) | 13-methyl-trans-tetra-dec-2-enoyl-ACP + proton + Nicotinamide adenine dinucleotide - reduced => 13-methyl-tetra-decanoyl-ACP + Nicotinamide adenine dinucleotide | cytosol | 1.3.1.9 | EC2850400_RS16755 | -
13-methyl-tetra-decanoyl-ACPmalonyl-[acyl-carrier-protein] C-acyltransferase (decarboxylating) | 13-methyl-tetra-decanoyl-ACP + proton + Malonyl-[acyl-carrier protein] => 15-methyl-3-oxo-hexa-decanoyl-ACP + acyl carrier protein + Carbon dioxide | cytosol | 2.3.1.41 | EC2850400_RS17780 and EC2850400_RS17800 | -
15-methyl-3-oxo-hexa-decanoyl-ACPNADP+ oxidoreductase | 15-methyl-3-oxo-hexa-decanoyl-ACP + proton + Nicotinamide adenine dinucleotide phosphate - reduced <=> 15-methyl-3-hydroxy-hexa-decanoyl-ACP + Nicotinamide adenine dinucleotide phosphate | cytosol | 1.1.1.100 | EC2850400_RS01745 or EC2850400_RS17790 | -
15-methyl-3-hydroxy-hexa-decanoyl-ACP hydro-lyase | 15-methyl-3-hydroxy-hexa-decanoyl-ACP => 15-methyl-trans-hexa-dec-2-enoyl-ACP + Water | cytosol | 4.2.1.59 | - | -
15-methyl-trans-hexa-dec-2-enoyl-ACPNAD+ oxidoreductase (A-specific) | 15-methyl-trans-hexa-dec-2-enoyl-ACP + proton + Nicotinamide adenine dinucleotide - reduced => 15-methyl-hexa-decanoyl-ACP + Nicotinamide adenine dinucleotide | cytosol | 1.3.1.9 | EC2850400_RS16755 | -
4-methyl-3-oxo-hexanoyl-ACPmalonyl-[acyl-carrier-protein] C-acyltransferase (decarboxylating) | 2-methylbutanoyl-ACP,2-methylbutyryl-ACP + proton + Malonyl-[acyl-carrier protein] => 4-methyl-3-oxo-hexanoyl-ACP + acyl carrier protein + Carbon dioxide | cytosol | 2.3.1.41 | EC2850400_RS17800 and EC2850400_RS17780 | -
4-methyl-3-oxo-hexanoyl-ACPNADP+ oxidoreductase | 4-methyl-3-oxo-hexanoyl-ACP + proton + Nicotinamide adenine dinucleotide phosphate - reduced <=> 4-methyl-3-hydroxy-hexanoyl-ACP + Nicotinamide adenine dinucleotide phosphate | cytosol | 1.1.1.100 | EC2850400_RS17790 or EC2850400_RS01745 | -
4-methyl-3-hydroxy-hexanoyl-ACP hydro-lyase | 4-methyl-3-hydroxy-hexanoyl-ACP => 4-methyl-trans-hex-2-enoyl-ACP + Water | cytosol | 4.2.1.59 | - | -
4-methyl-trans-hex-2-enoyl-ACPNAD+ oxidoreductase (A-specific) | 4-methyl-trans-hex-2-enoyl-ACP + proton + Nicotinamide adenine dinucleotide - reduced => 4-methyl-hexanoyl-ACP + Nicotinamide adenine dinucleotide | cytosol | 1.3.1.9 | EC2850400_RS16755 | -
4-methyl-hexanoyl-ACPmalonyl-[acyl-carrier-protein] C-acyltransferase (decarboxylating) | 4-methyl-hexanoyl-ACP + proton + Malonyl-[acyl-carrier protein] => 6-methyl-3-oxo-octanoyl-ACP + acyl carrier protein + Carbon dioxide | cytosol | 2.3.1.41 | EC2850400_RS17800 and EC2850400_RS17780 | -
6-methyl-3-oxo-octanoyl-ACPNADP+ oxidoreductase | 6-methyl-3-oxo-octanoyl-ACP + proton + Nicotinamide adenine dinucleotide phosphate - reduced <=> 6-methyl-3-hydroxy-octanoyl-ACP + Nicotinamide adenine dinucleotide phosphate | cytosol | 1.1.1.100 | EC2850400_RS17790 or EC2850400_RS01745 | -
6-methyl-3-hydroxy-octanoyl-ACP hydro-lyase | 6-methyl-3-hydroxy-octanoyl-ACP => 6-methyl-trans-oct-2-enoyl-ACP + Water | cytosol | 4.2.1.59 | - | -
6-methyl-trans-oct-2-enoyl-ACPNAD+ oxidoreductase (A-specific) | 6-methyl-trans-oct-2-enoyl-ACP + proton + Nicotinamide adenine dinucleotide - reduced => 6-methyl-octanoyl-ACP + Nicotinamide adenine dinucleotide | cytosol | 1.3.1.9 | EC2850400_RS16755 | -
6-methyl-octanoyl-ACPmalonyl-[acyl-carrier-protein] C-acyltransferase (decarboxylating) | 6-methyl-octanoyl-ACP + proton + Malonyl-[acyl-carrier protein] => 8-methyl-3-oxo-decanoyl-ACP + acyl carrier protein + Carbon dioxide | cytosol | 2.3.1.41 | EC2850400_RS17800 and EC2850400_RS17780 | -
8-methyl-3-oxo-decanoyl-ACPNADP+ oxidoreductase | 8-methyl-3-oxo-decanoyl-ACP + proton + Nicotinamide adenine dinucleotide phosphate - reduced <=> 8-methyl-3-hydroxy-decanoyl-ACP + Nicotinamide adenine dinucleotide phosphate | cytosol | 1.1.1.100 | EC2850400_RS17790 or EC2850400_RS01745 | -
8-methyl-3-hydroxy-decanoyl-ACP hydro-lyase | 8-methyl-3-hydroxy-decanoyl-ACP => 8-methyl-trans-dec-2-enoyl-ACP + Water | cytosol | 4.2.1.59 | - | -
8-methyl-trans-dec-2-enoyl-ACPNAD+ oxidoreductase (A-specific) | 8-methyl-trans-dec-2-enoyl-ACP + proton + Nicotinamide adenine dinucleotide - reduced => 8-methyl-decanoyl-ACP + Nicotinamide adenine dinucleotide | cytosol | 1.3.1.9 | EC2850400_RS16755 | -
8-methyl-decanoyl-ACPmalonyl-[acyl-carrier-protein] C-acyltransferase (decarboxylating) | 8-methyl-decanoyl-ACP + proton + Malonyl-[acyl-carrier protein] => 10-methyl-3-oxo-dodecanoyl-ACP + acyl carrier protein + Carbon dioxide | cytosol | 2.3.1.41 | EC2850400_RS17800 and EC2850400_RS17780 | -
10-methyl-3-oxo-dodecanoyl-ACPNADP+ oxidoreductase | 10-methyl-3-oxo-dodecanoyl-ACP + proton + Nicotinamide adenine dinucleotide phosphate - reduced <=> 10-methyl-3-hydroxy-dodecanoyl-ACP + Nicotinamide adenine dinucleotide phosphate | cytosol | 1.1.1.100 | EC2850400_RS17790 or EC2850400_RS01745 | -
10-methyl-3-hydroxy-dodecanoyl-ACP hydro-lyase | 10-methyl-3-hydroxy-dodecanoyl-ACP => 10-methyl-trans-dodec-2-enoyl-ACP + Water | cytosol | 4.2.1.59 | - | -
10-methyl-trans-dodec-2-enoyl-ACPNAD+ oxidoreductase (A-specific) | 10-methyl-trans-dodec-2-enoyl-ACP + proton + Nicotinamide adenine dinucleotide - reduced => 10-methyl-dodecanoyl-ACP + Nicotinamide adenine dinucleotide | cytosol | 1.3.1.9 | EC2850400_RS16755 | -
10-methyl-dodecanoyl-ACPmalonyl-[acyl-carrier-protein] C-acyltransferase (decarboxylating) | 10-methyl-dodecanoyl-ACP + proton + Malonyl-[acyl-carrier protein] => 12-methyl-3-oxo-tetra-decanoyl-ACP + acyl carrier protein + Carbon dioxide | cytosol | 2.3.1.41 | EC2850400_RS17780 and EC2850400_RS17800 | -
12-methyl-3-oxo-tetra-decanoyl-ACPNADP+ oxidoreductase | 12-methyl-3-oxo-tetra-decanoyl-ACP + proton + Nicotinamide adenine dinucleotide phosphate - reduced <=> 12-methyl-3-hydroxy-tetra-decanoyl-ACP + Nicotinamide adenine dinucleotide phosphate | cytosol | 1.1.1.100 | EC2850400_RS01745 or EC2850400_RS17790 | -
12-methyl-3-hydroxy-tetra-decanoyl-ACP hydro-lyase | 12-methyl-3-hydroxy-tetra-decanoyl-ACP => 12-methyl-trans-tetra-dec-2-enoyl-ACP + Water | cytosol | 4.2.1.59 | - | -
12-methyl-trans-tetra-dec-2-enoyl-ACPNAD+ oxidoreductase (A-specific) | 12-methyl-trans-tetra-dec-2-enoyl-ACP + proton + Nicotinamide adenine dinucleotide - reduced => 12-methyl-tetra-decanoyl-ACP + Nicotinamide adenine dinucleotide | cytosol | 1.3.1.9 | EC2850400_RS16755 | -
12-methyl-tetra-decanoyl-ACPmalonyl-[acyl-carrier-protein] C-acyltransferase (decarboxylating) | 12-methyl-tetra-decanoyl-ACP + proton + Malonyl-[acyl-carrier protein] => 14-methyl-3-oxo-hexa-decanoyl-ACP + acyl carrier protein + Carbon dioxide | cytosol | 2.3.1.41 | EC2850400_RS17800 and EC2850400_RS17780 | -
14-methyl-3-oxo-hexa-decanoyl-ACPNADP+ oxidoreductase | 14-methyl-3-oxo-hexa-decanoyl-ACP + proton + Nicotinamide adenine dinucleotide phosphate - reduced <=> 14-methyl-3-hydroxy-hexa-decanoyl-ACP + Nicotinamide adenine dinucleotide phosphate | cytosol | 1.1.1.100 | EC2850400_RS01745 or EC2850400_RS17790 | -
14-methyl-3-hydroxy-hexa-decanoyl-ACP hydro-lyase | 14-methyl-3-hydroxy-hexa-decanoyl-ACP => 14-methyl-trans-hexa-dec-2-enoyl-ACP + Water | cytosol | 4.2.1.59 | - | -
14-methyl-trans-hexa-dec-2-enoyl-ACPNAD+ oxidoreductase (A-specific) | 14-methyl-trans-hexa-dec-2-enoyl-ACP + proton + Nicotinamide adenine dinucleotide - reduced => 14-methyl-hexa-decanoyl-ACP + Nicotinamide adenine dinucleotide | cytosol | 1.3.1.9 | EC2850400_RS16755 | -
10-methyl-trans-undec-2-enoyl-ACPNAD+ oxidoreductase (A-specific) | 10-methyl-trans-undec-2-enoyl-ACP + proton + Nicotinamide adenine dinucleotide - reduced => 10-methyl-undecanoyl-ACP + Nicotinamide adenine dinucleotide | cytosol | 1.3.1.9 | EC2850400_RS16755 | -
10-methyl-undecanoyl-ACPmalonyl-[acyl-carrier-protein] C-acyltransferase (decarboxylating) | 10-methyl-undecanoyl-ACP + proton + Malonyl-[acyl-carrier protein] => 12-methyl-3-oxo-tridecanoyl-ACP + acyl carrier protein + Carbon dioxide | cytosol | 2.3.1.41 | EC2850400_RS17780 and EC2850400_RS17800 | -
12-methyl-3-oxo-tridecanoyl-ACPNADP+ oxidoreductase | 12-methyl-3-oxo-tridecanoyl-ACP + proton + Nicotinamide adenine dinucleotide phosphate - reduced <=> 12-methyl-3-hydroxy-tridecanoyl-ACP + Nicotinamide adenine dinucleotide phosphate | cytosol | 1.1.1.100 | EC2850400_RS01745 or EC2850400_RS17790 | -
12-methyl-trans-tridec-2-enoyl-ACPNAD+ oxidoreductase (A-specific) | 12-methyl-trans-tridec-2-enoyl-ACP + proton + Nicotinamide adenine dinucleotide - reduced => 12-methyl-tridecanoyl-ACP + Nicotinamide adenine dinucleotide | cytosol | 1.3.1.9 | EC2850400_RS16755 | -
12-methyl-tridecanoyl-ACPmalonyl-[acyl-carrier-protein] C-acyltransferase (decarboxylating) | 12-methyl-tridecanoyl-ACP + proton + Malonyl-[acyl-carrier protein] => 14-methyl-3-oxo-pentadecanoyl-ACP + acyl carrier protein + Carbon dioxide | cytosol | 2.3.1.41 | EC2850400_RS17800 and EC2850400_RS17780 | -
14-methyl-3-oxo-pentadecanoyl-ACPNADP+ oxidoreductase | 14-methyl-3-oxo-pentadecanoyl-ACP + proton + Nicotinamide adenine dinucleotide phosphate - reduced <=> 14-methyl-3-hydroxy-pentadecanoyl-ACP + Nicotinamide adenine dinucleotide phosphate | cytosol | 1.1.1.100 | EC2850400_RS17790 or EC2850400_RS01745 | -
14-methyl-trans-pentadec-2-enoyl-ACPNAD+ oxidoreductase (A-specific) | 14-methyl-trans-pentadec-2-enoyl-ACP + proton + Nicotinamide adenine dinucleotide - reduced => 14-methyl-pentadecanoyl-ACP + Nicotinamide adenine dinucleotide | cytosol | 1.3.1.9 | EC2850400_RS16755 | -
4-methyl-trans-pent-2-enoyl-ACPNAD+ oxidoreductase (A-specific) | 4-methyl-trans-pent-2-enoyl-ACP + proton + Nicotinamide adenine dinucleotide - reduced => 4-methyl-pentanoyl-ACP + Nicotinamide adenine dinucleotide | cytosol | 1.3.1.9 | EC2850400_RS16755 | -
4-methyl-pentanoyl-ACPmalonyl-[acyl-carrier-protein] C-acyltransferase (decarboxylating) | 4-methyl-pentanoyl-ACP + proton + Malonyl-[acyl-carrier protein] => 6-methyl-3-oxo-heptanoyl-ACP + acyl carrier protein + Carbon dioxide | cytosol | 2.3.1.41 | EC2850400_RS17800 and EC2850400_RS17780 | -
6-methyl-3-oxo-heptanoyl-ACPNADP+ oxidoreductase | 6-methyl-3-oxo-heptanoyl-ACP + proton + Nicotinamide adenine dinucleotide phosphate - reduced <=> 6-methyl-3-hydroxy-heptanoyl-ACP + Nicotinamide adenine dinucleotide phosphate | cytosol | 1.1.1.100 | EC2850400_RS01745 or EC2850400_RS17790 | -
6-methyl-trans-hept-2-enoyl-ACPNAD+ oxidoreductase (A-specific) | 6-methyl-trans-hept-2-enoyl-ACP + proton + Nicotinamide adenine dinucleotide - reduced => 6-methyl-heptanoyl-ACP + Nicotinamide adenine dinucleotide | cytosol | 1.3.1.9 | EC2850400_RS16755 | -
6-methyl-heptanoyl-ACPmalonyl-[acyl-carrier-protein] C-acyltransferase (decarboxylating) | 6-methyl-heptanoyl-ACP + proton + Malonyl-[acyl-carrier protein] => 8-methyl-3-oxo-nonanoyl-ACP + acyl carrier protein + Carbon dioxide | cytosol | 2.3.1.41 | EC2850400_RS17800 and EC2850400_RS17780 | -
8-methyl-3-oxo-nonanoyl-ACPNADP+ oxidoreductase | 8-methyl-3-oxo-nonanoyl-ACP + proton + Nicotinamide adenine dinucleotide phosphate - reduced <=> 8-methyl-3-hydroxy-nonanoyl-ACP + Nicotinamide adenine dinucleotide phosphate | cytosol | 1.1.1.100 | EC2850400_RS17790 or EC2850400_RS01745 | -
8-methyl-trans-non-2-enoyl-ACPNAD+ oxidoreductase (A-specific) | 8-methyl-trans-non-2-enoyl-ACP + proton + Nicotinamide adenine dinucleotide - reduced => 8-methyl-nonanoyl-ACP + Nicotinamide adenine dinucleotide | cytosol | 1.3.1.9 | EC2850400_RS16755 | -
8-methyl-nonanoyl-ACPmalonyl-[acyl-carrier-protein] C-acyltransferase (decarboxylating) | 8-methyl-nonanoyl-ACP + proton + Malonyl-[acyl-carrier protein] => 10-methyl-3-oxo-undecanoyl-ACP + acyl carrier protein + Carbon dioxide | cytosol | 2.3.1.41 | EC2850400_RS17780 and EC2850400_RS17800 | -
10-methyl-3-oxo-undecanoyl-ACPNADP+ oxidoreductase | 10-methyl-3-oxo-undecanoyl-ACP + proton + Nicotinamide adenine dinucleotide phosphate - reduced <=> 10-methyl-3-hydroxy-undecanoyl-ACP + Nicotinamide adenine dinucleotide phosphate | cytosol | 1.1.1.100 | EC2850400_RS01745 or EC2850400_RS17790 | -
3-hydroxyacyl-CoA dehydratase (3-hydroxyisobutyryl-CoA) | 2-Methylprop-2-enoyl-CoA + Water => (S)-3-Hydroxyisobutyryl-CoA | cytosol | 4.2.1.17 | EC2850400_RS11215 or EC2850400_RS03305 | -
3-hydroxyacyl-CoA ((R)-3-hydroxybutanoyl-CoA) | (R)-3-hydroxybutanoyl-CoA(4-) <=> crotonoyl-CoA(4-) + Water | cytosol | 4.2.1.55 | EC2850400_RS01755 | -
3-hydroxyacyl-CoA dehydratase (3-hydroxybutanoyl-CoA) | (S)-3-hydroxybutanoyl-CoA(4-) <=> crotonoyl-CoA(4-) + Water | cytosol | 4.2.1.17 | EC2850400_RS03305 or EC2850400_RS11215 | -
2-Methylprop-2-enoyl-CoA (2-Methylbut-2-enoyl-CoA) | 2-methylcrotonoyl-CoA(4-) + Water <=> (2S,3S)-3-hydroxy-2-methylbutanoyl-CoA(4-) | cytosol | 4.2.1.17 | EC2850400_RS03305 or EC2850400_RS11215 | -
3-hydroxyacyl-CoA dehydrogenase (2-Methylacetoacetyl-CoA) | (2S,3S)-3-hydroxy-2-methylbutanoyl-CoA(4-) + Nicotinamide adenine dinucleotide <=> 2-methylacetoacetyl-CoA(4-) + proton + Nicotinamide adenine dinucleotide - reduced | cytosol | 1.1.1.35 | (unknown gene and (EC2850400_RS11215 or EC2850400_RS03305)) or (EC2850400_RS11215 or EC2850400_RS03305) | -
Fatty-Acid- Coenzyme A Ligase (Tetradecanoate) | ATP + Coenzyme A + tetradecanoate (n-C14:0) => AMP + Diphosphate + Tetradecanoyl-CoA (n-C14:0CoA) | cytosol | 6.2.1.3 | EC2850400_RS13920 or EC2850400_RS07860 or WP_001295492.1 | -
C160 Fatty Acid Activation | ATP + Coenzyme A + Hexadecanoate (n-C16:0) => AMP + Palmitoyl-CoA (n-C16:0CoA) + Diphosphate | cytosol | 6.2.1.3 | EC2850400_RS13920 or WP_001295492.1 or EC2850400_RS07860 | -
Fatty-Acid- Coenzyme A Ligase (Hexadecenoate) | ATP + Coenzyme A + Hexadecenoate (n-C16:1) <=> AMP + Hexadecenoyl-CoA (n-C16:1CoA) + Diphosphate | cytosol | - | WP_001295492.1 or EC2850400_RS07860 or EC2850400_RS13920 | -
C180 Fatty Acid Activation | ATP + Coenzyme A + octadecanoate (n-C18:0) => AMP + Diphosphate + Stearoyl-CoA (n-C18:0CoA) | cytosol | 6.2.1.3 | EC2850400_RS07860 or WP_001295492.1 or EC2850400_RS13920 | -
C181 Fatty Acid Activation | ATP + Coenzyme A + octadecenoate (n-C18:1) => AMP + Octadecenoyl-CoA (n-C18:1CoA) + Diphosphate | cytosol | 6.2.1.3 | WP_001295492.1 or EC2850400_RS07860 or EC2850400_RS13920 | -
fatty-acid--CoA ligase (ANTEISO15) | ATP + Coenzyme A + Fatty acid (Anteiso-C15:0) <=> fa4coa,Anteiso-C15:0 CoA Anteisopentadecanoyl-CoA + AMP + Diphosphate | cytosol | 6.2.1.3 | WP_001295492.1 or EC2850400_RS07860 or EC2850400_RS13920 | -
fatty-acid--CoA ligase (ANTEISO17) | ATP + Coenzyme A + Fatty acid (Anteiso-C17:0) <=> fa12coa,Anteiso-C17:0 CoA Anteisoheptadecanoyl-CoA + AMP + Diphosphate | cytosol | 6.2.1.3 | WP_001295492.1 or EC2850400_RS07860 or EC2850400_RS13920 | -
fatty-acid--CoA ligase (ISO14) | ATP + Coenzyme A + Fatty acid (Iso-C14:0) <=> AMP + fa1coa,Iso-C14:0 CoA Isotetradecanoyl-CoA + Diphosphate | cytosol | 6.2.1.3 | EC2850400_RS13920 or WP_001295492.1 or EC2850400_RS07860 | -
fatty-acid--CoA ligase (ISO15) | ATP + Coenzyme A + Fatty acid (Iso-C15:0) <=> AMP + fa3coa,Iso-C15:0 CoA Isopentadecanoyl-CoA + Diphosphate | cytosol | 6.2.1.3 | EC2850400_RS13920 or WP_001295492.1 or EC2850400_RS07860 | -
fatty-acid--CoA ligase (ISO16) | ATP + Coenzyme A + Fatty acid (iso-C16:0) <=> AMP + fa6coa,Iso-C16:0 CoA Isohexadecanoyl-CoA + Diphosphate | cytosol | 6.2.1.3 | EC2850400_RS13920 or EC2850400_RS07860 or WP_001295492.1 | -
fatty-acid--CoA ligase (ISO17) | ATP + Coenzyme A + Fatty acid (Iso-C17:0) <=> AMP + fa11coa, Iso-C17:0 CoA Isoheptadecanoyl-CoA + Diphosphate | cytosol | 6.2.1.3 | WP_001295492.1 or EC2850400_RS07860 or EC2850400_RS13920 | -
3-hydroxyacyl-CoA dehydrogenase (acetoacetyl-CoA) | Acetoacetyl-CoA + proton + Nicotinamide adenine dinucleotide - reduced <=> (S)-3-hydroxybutanoyl-CoA(4-) + Nicotinamide adenine dinucleotide | cytosol | 1.1.1.35 | (unknown gene and (EC2850400_RS11215 or EC2850400_RS03305)) or (EC2850400_RS11215 or EC2850400_RS03305) | -
3-hydroxyacyl-CoA dehydrogenase (3-oxohexanoyl-CoA) | 3-Oxohexanoyl-CoA + proton + Nicotinamide adenine dinucleotide - reduced <=> (S)-3-Hydroxyhexanoyl-CoA + Nicotinamide adenine dinucleotide | cytosol | 1.1.1.35 | ((EC2850400_RS03305 or EC2850400_RS11215) and unknown gene) or (EC2850400_RS11215 or EC2850400_RS03305) | -
3-hydroxyacyl-CoA dehydrogenase (3-oxooctanoyl-CoA) | 3-Oxooctanoyl-CoA + proton + Nicotinamide adenine dinucleotide - reduced <=> (S)-3-Hydroxyoctanoyl-CoA + Nicotinamide adenine dinucleotide | cytosol | 1.1.1.35 | (unknown gene and (EC2850400_RS03305 or EC2850400_RS11215)) or (EC2850400_RS11215 or EC2850400_RS03305) | -
3-hydroxyacyl-CoA dehydratase (3-hydroxyoctanoyl-CoA) | (S)-3-Hydroxyoctanoyl-CoA <=> Water + trans-Oct-2-enoyl-CoA | cytosol | 4.2.1.17 | EC2850400_RS11215 or EC2850400_RS03305 | -
3-hydroxyacyl-CoA dehydrogenase (3-oxodecanoyl-CoA) | 3-Oxodecanoyl-CoA + proton + Nicotinamide adenine dinucleotide - reduced <=> (S)-3-Hydroxydecanoyl-CoA + Nicotinamide adenine dinucleotide | cytosol | 1.1.1.35 | ((EC2850400_RS11215 or EC2850400_RS03305) and unknown gene) or (EC2850400_RS11215 or EC2850400_RS03305) | -
3-hydroxyacyl-CoA dehydratase (3-hydroxydecanoyl-CoA) | (S)-3-Hydroxydecanoyl-CoA <=> trans-Dec-2-enoyl-CoA + Water | cytosol | 4.2.1.17 | EC2850400_RS11215 or EC2850400_RS03305 | -
3-hydroxyacyl-CoA dehydrogenase (3-oxododecanoyl-CoA) | 3-Oxododecanoyl-CoA + proton + Nicotinamide adenine dinucleotide - reduced <=> (S)-3-Hydroxydodecanoyl-CoA + Nicotinamide adenine dinucleotide | cytosol | 1.1.1.35 | (unknown gene and (EC2850400_RS03305 or EC2850400_RS11215)) or (EC2850400_RS11215 or EC2850400_RS03305) | -
3-hydroxyacyl-CoA dehydratase (3-hydroxydodecanoyl-CoA) | (S)-3-Hydroxydodecanoyl-CoA <=> trans-Dodec-2-enoyl-CoA + Water | cytosol | 4.2.1.17 | EC2850400_RS11215 or EC2850400_RS03305 | -
3-hydroxyacyl-CoA dehydrogenase (3-oxotetradecanoyl-CoA) | 3-Oxotetradecanoyl-CoA + proton + Nicotinamide adenine dinucleotide - reduced <=> (S)-3-Hydroxytetradecanoyl-CoA + Nicotinamide adenine dinucleotide | cytosol | 1.1.1.35 | ((EC2850400_RS11215 or EC2850400_RS03305) and unknown gene) or (EC2850400_RS11215 or EC2850400_RS03305) | -
3-hydroxyacyl-CoA dehydratase (3-hydroxytetradecanoyl-CoA) | (S)-3-Hydroxytetradecanoyl-CoA <=> Water + trans-Tetradec-2-enoyl-CoA | cytosol | 4.2.1.17 | EC2850400_RS11215 or EC2850400_RS03305 | -
3-hydroxyacyl-CoA dehydrogenase (3-oxohexadecanoyl-CoA) | 3-oxopalmitoyl-CoA(4-) + proton + Nicotinamide adenine dinucleotide - reduced <=> (S)-3-Hydroxyhexadecanoyl-CoA + Nicotinamide adenine dinucleotide | cytosol | 1.1.1.35 | ((EC2850400_RS03305 or EC2850400_RS11215) and unknown gene) or (EC2850400_RS11215 or EC2850400_RS03305) | -
3-hydroxyacyl-CoA dehydratase (3-hydroxyhexadecanoyl-CoA) | (S)-3-Hydroxyhexadecanoyl-CoA <=> Water + trans-Hexadec-2-enoyl-CoA | cytosol | 4.2.1.17 | EC2850400_RS11215 or EC2850400_RS03305 | -
3-hydroxyadipyl-CoA dehydrogenase (NADH) | (3S)-3-Hydroxyadipyl-CoA + Nicotinamide adenine dinucleotide => proton + Nicotinamide adenine dinucleotide - reduced + 3-Oxoadipyl-CoA | cytosol | 1.1.1.35 | ((EC2850400_RS11215 or EC2850400_RS03305) and unknown gene) or (EC2850400_RS11215 or EC2850400_RS03305) | -
beta-ketoacyl-ACP synthase | Acetyl-ACP + proton + Malonyl-[acyl-carrier protein] => acyl carrier protein + Acetoacetyl-ACP + Carbon dioxide | cytosol | 2.3.1.41 | (EC2850400_RS17800 and EC2850400_RS17780) or EC2850400_RS11300 | -
3-oxoacyl-[acyl-carrier-protein] reductase (n-C4:0) | Acetoacetyl-ACP + proton + Nicotinamide adenine dinucleotide phosphate - reduced <=> (3R)-3-Hydroxyacyl-[acyl-carrier protein] + Nicotinamide adenine dinucleotide phosphate | cytosol | 1.1.1.100 | EC2850400_RS01745 or EC2850400_RS17790 | -
3-hydroxyacyl-[acyl-carrier-protein] dehydratase (n-C4:0) | (3R)-3-Hydroxyacyl-[acyl-carrier protein] => But-2-enoyl-[acyl-carrier protein] + Water | cytosol | 4.2.1.59 | - | -
enoyl-[acyl-carrier-protein] reductase (NADH) (n-C4:0) | But-2-enoyl-[acyl-carrier protein] + proton + Nicotinamide adenine dinucleotide - reduced => Butyryl-ACP (n-C4:0ACP) + Nicotinamide adenine dinucleotide | cytosol | 1.3.1.9 | EC2850400_RS16755 | -
3-oxoacyl-[acyl-carrier-protein] synthase (n-C6:0) | Butyryl-ACP (n-C4:0ACP) + proton + Malonyl-[acyl-carrier protein] => 3-Oxohexanoyl-[acyl-carrier protein] + acyl carrier protein + Carbon dioxide | cytosol | 2.3.1.41 | (EC2850400_RS17780 and EC2850400_RS17800) or EC2850400_RS11300 | -
3-oxoacyl-[acyl-carrier-protein] reductase (n-C6:0) | 3-Oxohexanoyl-[acyl-carrier protein] + proton + Nicotinamide adenine dinucleotide phosphate - reduced <=> (R)-3-Hydroxyhexanoyl-[acyl-carrier protein] + Nicotinamide adenine dinucleotide phosphate | cytosol | 1.1.1.100 | EC2850400_RS17790 or EC2850400_RS01745 | -
3-hydroxyacyl-[acyl-carrier-protein] dehydratase (n-C6:0) | (R)-3-Hydroxyhexanoyl-[acyl-carrier protein] => Water + trans-Hex-2-enoyl-[acyl-carrier protein] | cytosol | 4.2.1.59 | - | -
enoyl-[acyl-carrier-protein] reductase (NADH) (n-C6:0) | proton + Nicotinamide adenine dinucleotide - reduced + trans-Hex-2-enoyl-[acyl-carrier protein] => Hexanoyl-ACP (n-C6:0ACP) + Nicotinamide adenine dinucleotide | cytosol | 1.3.1.9 | EC2850400_RS16755 | -
3-oxoacyl-[acyl-carrier-protein] synthase (n-C8:0) | proton + Hexanoyl-ACP (n-C6:0ACP) + Malonyl-[acyl-carrier protein] => 3-Oxooctanoyl-[acyl-carrier protein] + acyl carrier protein + Carbon dioxide | cytosol | 2.3.1.41 | (EC2850400_RS17780 and EC2850400_RS17800) or EC2850400_RS11300 | -
3-oxoacyl-[acyl-carrier-protein] reductase (n-C8:0) | 3-Oxooctanoyl-[acyl-carrier protein] + proton + Nicotinamide adenine dinucleotide phosphate - reduced <=> (R)-3-Hydroxyoctanoyl-[acyl-carrier protein] + Nicotinamide adenine dinucleotide phosphate | cytosol | 1.1.1.100 | EC2850400_RS17790 or EC2850400_RS01745 | -
3-hydroxyacyl-[acyl-carrier-protein] dehydratase (n-C8:0) | (R)-3-Hydroxyoctanoyl-[acyl-carrier protein] => Water + trans-Oct-2-enoyl-[acyl-carrier protein] | cytosol | 4.2.1.59 | - | -
enoyl-[acyl-carrier-protein] reductase (NADH) (n-C8:0) | proton + Nicotinamide adenine dinucleotide - reduced + trans-Oct-2-enoyl-[acyl-carrier protein] => Nicotinamide adenine dinucleotide + Octanoyl-ACP (n-C8:0ACP) | cytosol | 1.3.1.9 | EC2850400_RS16755 | -
3-oxoacyl-[acyl-carrier-protein] synthase (n-C10:0) | proton + Malonyl-[acyl-carrier protein] + Octanoyl-ACP (n-C8:0ACP) => 3-Oxodecanoyl-[acyl-carrier protein] + acyl carrier protein + Carbon dioxide | cytosol | 2.3.1.41 | (EC2850400_RS17780 and EC2850400_RS17800) or EC2850400_RS11300 | -
3-oxoacyl-[acyl-carrier-protein] reductase (n-C10:0) | 3-Oxodecanoyl-[acyl-carrier protein] + proton + Nicotinamide adenine dinucleotide phosphate - reduced <=> (R)-3-Hydroxydecanoyl-[acyl-carrier protein] + Nicotinamide adenine dinucleotide phosphate | cytosol | 1.1.1.100 | EC2850400_RS17790 or EC2850400_RS01745 | -
3-hydroxyacyl-[acyl-carrier-protein] dehydratase (n-C10:0) | (R)-3-Hydroxydecanoyl-[acyl-carrier protein] => Water + trans-Dec-2-enoyl-[acyl-carrier protein] | cytosol | 4.2.1.59 | - | -
enoyl-[acyl-carrier-protein] reductase (NADH) (n-C10:0) | proton + Nicotinamide adenine dinucleotide - reduced + trans-Dec-2-enoyl-[acyl-carrier protein] => Decanoyl-ACP (n-C10:0ACP) + Nicotinamide adenine dinucleotide | cytosol | 1.3.1.9 | EC2850400_RS16755 | -
3-oxoacyl-[acyl-carrier-protein] synthase (n-C12:0) | Decanoyl-ACP (n-C10:0ACP) + proton + Malonyl-[acyl-carrier protein] => 3-Oxododecanoyl-[acyl-carrier protein] + acyl carrier protein + Carbon dioxide | cytosol | 2.3.1.41 | (EC2850400_RS17800 and EC2850400_RS17780) or EC2850400_RS11300 | -
3-oxoacyl-[acyl-carrier-protein] reductase (n-C12:0) | 3-Oxododecanoyl-[acyl-carrier protein] + proton + Nicotinamide adenine dinucleotide phosphate - reduced <=> (R)-3-Hydroxydodecanoyl-[acyl-carrier protein] + Nicotinamide adenine dinucleotide phosphate | cytosol | 1.1.1.100 | EC2850400_RS17790 or EC2850400_RS01745 | -
3-hydroxyacyl-[acyl-carrier-protein] dehydratase (n-C12:0) | (R)-3-Hydroxydodecanoyl-[acyl-carrier protein] => Water + trans-Dodec-2-enoyl-[acyl-carrier protein] | cytosol | 4.2.1.59 | - | -
enoyl-[acyl-carrier-protein] reductase (NADH) (n-C12:0) | proton + Nicotinamide adenine dinucleotide - reduced + trans-Dodec-2-enoyl-[acyl-carrier protein] => Dodecanoyl-ACP (n-C12:0ACP) + Nicotinamide adenine dinucleotide | cytosol | 1.3.1.9 | EC2850400_RS16755 | -
3-oxoacyl-[acyl-carrier-protein] synthase (n-C14:0) | Dodecanoyl-ACP (n-C12:0ACP) + proton + Malonyl-[acyl-carrier protein] => 3-Oxotetradecanoyl-[acyl-carrier protein] + acyl carrier protein + Carbon dioxide | cytosol | 2.3.1.41 | (EC2850400_RS17780 and EC2850400_RS17800) or EC2850400_RS11300 | -
3-oxoacyl-[acyl-carrier-protein] reductase (n-C14:0) | 3-Oxotetradecanoyl-[acyl-carrier protein] + proton + Nicotinamide adenine dinucleotide phosphate - reduced <=> (R)-3-Hydroxytetradecanoyl-[acyl-carrier protein] + Nicotinamide adenine dinucleotide phosphate | cytosol | 1.1.1.100 | EC2850400_RS17790 or EC2850400_RS01745 | -
3-hydroxyacyl-[acyl-carrier-protein] dehydratase (n-C14:0) | (R)-3-Hydroxytetradecanoyl-[acyl-carrier protein] => Water + trans-Tetradec-2-enoyl-[acyl-carrier protein] | cytosol | 4.2.1.59 | - | -
enoyl-[acyl-carrier-protein] reductase (NADH) (n-C14:0) | proton + Nicotinamide adenine dinucleotide - reduced + trans-Tetradec-2-enoyl-[acyl-carrier protein] => Myristoyl-ACP (n-C14:0ACP) + Nicotinamide adenine dinucleotide | cytosol | 1.3.1.9 | EC2850400_RS16755 | -
3-oxoacyl-[acyl-carrier-protein] synthase (n-C16:0) | proton + Malonyl-[acyl-carrier protein] + Myristoyl-ACP (n-C14:0ACP) => 3-Oxohexadecanoyl-[acyl-carrier protein] + acyl carrier protein + Carbon dioxide | cytosol | 2.3.1.41 | (EC2850400_RS17780 and EC2850400_RS17800) or EC2850400_RS11300 | -
3-oxoacyl-[acyl-carrier-protein] reductase (n-C16:0) | 3-Oxohexadecanoyl-[acyl-carrier protein] + proton + Nicotinamide adenine dinucleotide phosphate - reduced <=> R-3-hydroxypalmitoyl-[acyl-carrier protein] + Nicotinamide adenine dinucleotide phosphate | cytosol | 1.1.1.100 | EC2850400_RS17790 or EC2850400_RS01745 | -
3-hydroxyacyl-[acyl-carrier-protein] dehydratase (n-C16:0) | R-3-hydroxypalmitoyl-[acyl-carrier protein] => Water + trans-Hexadec-2-enoyl-[acyl-carrier protein] | cytosol | 4.2.1.59 | - | -
enoyl-[acyl-carrier-protein] reductase (NADH) (n-C16:0) | proton + Nicotinamide adenine dinucleotide - reduced + trans-Hexadec-2-enoyl-[acyl-carrier protein] => Nicotinamide adenine dinucleotide + Palmitoyl-ACP (n-C16:0ACP) | cytosol | 1.3.1.9 | EC2850400_RS16755 | -
3-oxoacyl-[acyl-carrier-protein] synthase (n-C18:0) | proton + Malonyl-[acyl-carrier protein] + Palmitoyl-ACP (n-C16:0ACP) => 3-Oxooctadecanoyl-[acyl-carrier protein] + acyl carrier protein + Carbon dioxide | cytosol | 2.3.1.41 | EC2850400_RS17800 and EC2850400_RS17780 | -
3-oxoacyl-[acyl-carrier-protein] reductase (n-C18:0) | 3-Oxooctadecanoyl-[acyl-carrier protein] + proton + Nicotinamide adenine dinucleotide phosphate - reduced <=> (R)-3-Hydroxyoctadecanoyl-[acyl-carrier protein] + Nicotinamide adenine dinucleotide phosphate | cytosol | 1.1.1.100 | EC2850400_RS01745 or EC2850400_RS17790 | -
3-hydroxyacyl-[acyl-carrier-protein] dehydratase (n-C18:0) | (R)-3-Hydroxyoctadecanoyl-[acyl-carrier protein] => Water + trans-octadec-2-enoyl-[acyl-carrier protein] | cytosol | 4.2.1.59 | - | -
enoyl-[acyl-carrier-protein] reductase (NADH) (n-C18:0) | proton + Nicotinamide adenine dinucleotide - reduced + trans-octadec-2-enoyl-[acyl-carrier protein] => Nicotinamide adenine dinucleotide + Octadecanoyl-ACP (n-C18:0ACP) | cytosol | 1.3.1.9 | EC2850400_RS16755 | -
Palmitoyl Coenzyme A Hydrolase | docosanoylcoa + Water <=> Coenzyme A + Behenic acid + proton | cytosol | - | EC2850400_RS21740 or EC2850400_RS12085 | -
Palmitoyl Coenzyme A Hydrolase | Water + tetracosanoyl-CoA (n-C24:0CoA) <=> Coenzyme A + proton + lignocerate | cytosol | 3.1.2.2 | EC2850400_RS21740 or EC2850400_RS12085 | -
RE3237 | Water + nervonyl coenzyme A <=> Coenzyme A + proton + nervonate | cytosol | - | EC2850400_RS21740 or EC2850400_RS12085 | -
RE3238 | 11-cis-eicosenoyl-CoA + Water <=> Eicosenoic acid + Coenzyme A + proton | cytosol | - | EC2850400_RS12085 or EC2850400_RS21740 | -
RE3239 | cis-13-docosenoyl-CoA + Water <=> Coenzyme A + docosenoic acid (C22:1) + proton | cytosol | - | EC2850400_RS12085 or EC2850400_RS21740 | -

Genes: EC2850400_RS17790, EC2850400_RS01745, EC2850400_RS17780, EC2850400_RS17800, EC2850400_RS11300, EC2850400_RS16755, EC2850400_RS03305, EC2850400_RS11215, EC2850400_RS01755, EC2850400_RS13920, EC2850400_RS07860, WP_001295492.1, EC2850400_RS21740, EC2850400_RS12085